One subsystem of Model Exported from COBRA Toolbox (emilpaulitz/PCM), a genome-scale metabolic model of an organism or community that the file does not name: 7 reactions and 1 gene.

- H2O, water + 3-beta-D-Galactosyl-sn-glycerol -> Glycerol + D-Galactose in the chloroplast. galactosylglycerol galactohydrolase (EC 3.2.1.22), no gene assigned. Evidence and GPR from Uniprot or BRENDA
- D-Galactose <-> alpha-D-Galactose in the chloroplast. D-galactose 1-epimerase; (EC 5.1.3.3), no gene assigned. Unclear enzyme, but required to connect metabolism
- Adenosine 5-triphosphate + H+, proton + alpha-D-Galactose <-> Adenosine 5-diphosphate + alpha-D-Galactose 1-phosphate in the chloroplast. ATP:alpha-D-galactose 1-phosphotransferase (EC 2.7.1.6), no gene assigned. Evidence and GPR from Uniprot or BRENDA
- UDP-Glucose + alpha-D-Galactose 1-phosphate <-> UDP-alpha-D-galactose + 2 H+, proton + Glucose 1-phosphate in the chloroplast. UDP-glucose:alpha-D-galactose-1-phosphate uridylyltransferase (EC 2.7.7.12), no gene assigned. Evidence and GPR from Uniprot or BRENDA
- Uridine triphosphate + alpha-D-Galactose 1-phosphate <-> Diphosphate, Pyrophosphate + UDP-alpha-D-galactose + H+, proton in the chloroplast. UTP:alpha-D-galactose-1-phosphate uridylyltransferase (EC 2.7.7.10, 2.7.7.64), no gene assigned. Evidence and GPR from Uniprot or BRENDA
- 2 H+, proton + Glucose 1-phosphate <-> alpha-D-Glucose 6-phosphate in the chloroplast. alpha-D-Glucose 1-phosphate 1,6-phosphomutase (EC 5.4.2.2), encoded by ATAre_1_5G49760.
- H2O, water + Sucrose -> Glucose + D-Fructose in the chloroplast. sucrose glucohydrolase (EC 3.2.1.10, 3.2.1.20, 3.2.1.26, 3.2.1.48), no gene assigned. Evidence and GPR from Uniprot or BRENDA

Subsystem: Galactose metabolism